One subsystem of Psychrobacter_sp__A19_bc63__testmultiplegenomes_RAST_fbamodel_SEED_model (TheMEMOLab/SalmonMicrobialGenomeAtlas_SMGA), a genome-scale metabolic model of Psychrobacter sp.: 19 reactions and 22 genes.
The model file names no subsystems; reactions are grouped by the subsystem or pathway that their identifiers have in BiGG, VMH, KEGG or MetaCyc, so a group may be only a fragment of its pathway.

1. ATP:shikimate 3-phosphotransferase, EC 2.7.1.71
   ATP + Shikimate → ADP + H+ + 3-phosphoshikimate  (cytosol_0)
   Genes: Psychrobacter_sp._A19_bc63__testmultiplegenomes.RAST.CDS.2947

2. Phosphoenolpyruvate 3 phosphoshikimate 5 O 1 carboxyvinyl transferase, EC 2.5.1.19
   Phosphoenolpyruvate + 3-phosphoshikimate ⇌ Phosphate + 5-O--1-Carboxyvinyl-3-phosphoshikimate  (cytosol_0)
   Genes: (Psychrobacter_sp._A19_bc63__testmultiplegenomes.RAST.CDS.1871 or Psychrobacter_sp._A19_bc63__testmultiplegenomes.RAST.CDS.1872) or (Psychrobacter_sp._A19_bc63__testmultiplegenomes.RAST.CDS.1871 or Psychrobacter_sp._A19_bc63__testmultiplegenomes.RAST.CDS.1872)

3. 5 O 1 Carboxyvinyl 3 phosphoshikimate phosphate lyase chorismate forming, EC 4.2.3.5
   5-O--1-Carboxyvinyl-3-phosphoshikimate → Phosphate + Chorismate  (cytosol_0)
   Genes: Psychrobacter_sp._A19_bc63__testmultiplegenomes.RAST.CDS.2234

4. Chorismate pyruvate-lyase (amino-accepting), EC 4.1.3.27
   L-Glutamine + Chorismate → Pyruvate + L-Glutamate + H+ + Anthranilate  (cytosol_0)
   Genes: (Psychrobacter_sp._A19_bc63__testmultiplegenomes.RAST.CDS.2602 or Psychrobacter_sp._A19_bc63__testmultiplegenomes.RAST.CDS.2601 or Psychrobacter_sp._A19_bc63__testmultiplegenomes.RAST.CDS.1560 or Psychrobacter_sp._A19_bc63__testmultiplegenomes.RAST.CDS.1559) and (Psychrobacter_sp._A19_bc63__testmultiplegenomes.RAST.CDS.459 or Psychrobacter_sp._A19_bc63__testmultiplegenomes.RAST.CDS.2600)

5. N 5 Phospho D ribosylanthranilate pyrophosphate phosphoribosyl transferase, EC 2.4.2.18
   Anthranilate + PRPP → PPi + H+ + N-5-phosphoribosyl-anthranilate  (cytosol_0)
   Genes: Psychrobacter_sp._A19_bc63__testmultiplegenomes.RAST.CDS.1558

6. N-(5-Phospho-beta-D-ribosyl)anthranilate ketol-isomerase, EC 5.3.1.24
   N-5-phosphoribosyl-anthranilate ⇌ 1-(2-carboxyphenylamino)-1-deoxyribulose 5-phosphate  (cytosol_0)
   Genes: Psychrobacter_sp._A19_bc63__testmultiplegenomes.RAST.CDS.545

7. 1 2 Carboxyphenylamino 1 deoxy D ribulose 5 phosphate carboxy lyasecyclizing, EC 4.1.1.48
   H+ + 1-(2-carboxyphenylamino)-1-deoxyribulose 5-phosphate → H2O + CO2 + Indoleglycerol phosphate  (cytosol_0)
   Genes: Psychrobacter_sp._A19_bc63__testmultiplegenomes.RAST.CDS.1557

8. 1S 2R 1 C indol 3 ylglycerol 3 phosphate D glyceraldehyde 3 phosphate lyase, EC 4.1.2.8, 4.2.1.20
   Indoleglycerol phosphate ⇌ Glyceraldehyde3-phosphate + indol  (cytosol_0)
   Genes: Psychrobacter_sp._A19_bc63__testmultiplegenomes.RAST.CDS.548 and Psychrobacter_sp._A19_bc63__testmultiplegenomes.RAST.CDS.546

9. L serine hydro lyase adding indole L tryptophan forming, EC 4.2.1.122, 4.2.1.20
   L-Serine + indol → H2O + L-Tryptophan  (cytosol_0)
   Genes: Psychrobacter_sp._A19_bc63__testmultiplegenomes.RAST.CDS.548 and Psychrobacter_sp._A19_bc63__testmultiplegenomes.RAST.CDS.546

10. Chorismate pyruvatemutase, EC 5.4.99.5
   Chorismate → Prephenate  (cytosol_0)
   Genes: (Psychrobacter_sp._A19_bc63__testmultiplegenomes.RAST.CDS.1875 or Psychrobacter_sp._A19_bc63__testmultiplegenomes.RAST.CDS.1874) or (Psychrobacter_sp._A19_bc63__testmultiplegenomes.RAST.CDS.1875 or Psychrobacter_sp._A19_bc63__testmultiplegenomes.RAST.CDS.1874)

11. Prephenate:NAD+ oxidoreductase(decarboxylating), EC 1.3.1.12
   NAD + Prephenate → NADH + CO2 + p-hydroxyphenylpyruvate  (cytosol_0)
   Genes: (Psychrobacter_sp._A19_bc63__testmultiplegenomes.RAST.CDS.1872 or Psychrobacter_sp._A19_bc63__testmultiplegenomes.RAST.CDS.1871) or (Psychrobacter_sp._A19_bc63__testmultiplegenomes.RAST.CDS.1872 or Psychrobacter_sp._A19_bc63__testmultiplegenomes.RAST.CDS.1871)

12. Prephenate:NADP+ oxidoreductase(decarboxylating), EC 1.3.1.13
   NADP + Prephenate → NADPH + CO2 + p-hydroxyphenylpyruvate  (cytosol_0)
   Genes: Psychrobacter_sp._A19_bc63__testmultiplegenomes.RAST.CDS.1872 or Psychrobacter_sp._A19_bc63__testmultiplegenomes.RAST.CDS.1871

13. prephenate hydro lyase decarboxylating phenylpyruvate forming, EC 4.2.1.51, 4.2.1.91
   H+ + Prephenate → H2O + CO2 + Phenylpyruvate  (cytosol_0)
   Genes: (Psychrobacter_sp._A19_bc63__testmultiplegenomes.RAST.CDS.1875 or Psychrobacter_sp._A19_bc63__testmultiplegenomes.RAST.CDS.1874) or (Psychrobacter_sp._A19_bc63__testmultiplegenomes.RAST.CDS.1874 or Psychrobacter_sp._A19_bc63__testmultiplegenomes.RAST.CDS.1875)

14. chorismate pyruvate lyase amino accepting anthranilate forming, EC 4.1.3.27
   NH3 + Chorismate → H2O + Pyruvate + H+ + Anthranilate  (cytosol_0)
   Genes: (Psychrobacter_sp._A19_bc63__testmultiplegenomes.RAST.CDS.2601 or Psychrobacter_sp._A19_bc63__testmultiplegenomes.RAST.CDS.2602 or Psychrobacter_sp._A19_bc63__testmultiplegenomes.RAST.CDS.1559 or Psychrobacter_sp._A19_bc63__testmultiplegenomes.RAST.CDS.1560) and (Psychrobacter_sp._A19_bc63__testmultiplegenomes.RAST.CDS.459 or Psychrobacter_sp._A19_bc63__testmultiplegenomes.RAST.CDS.2600)

15. Shikimate NADP plus 3 oxidoreductase, EC 1.1.1.25, 1.1.1.282
   NADP + Shikimate ⇌ NADPH + H+ + 3-Dehydroshikimate  (cytosol_0)
   Genes: Psychrobacter_sp._A19_bc63__testmultiplegenomes.RAST.CDS.61

16. Phosphoenolpyruvate D erythrose 4 phosphate C 1 carboxyvinyltransferase phosphate hydrolysing 2 carboxy 2 oxoethyl forming, EC 2.5.1.54, 4.1.2.15
   H2O + Phosphoenolpyruvate + D-Erythrose4-phosphate → Phosphate + DAHP  (cytosol_0)
   Genes: Psychrobacter_sp._A19_bc63__testmultiplegenomes.RAST.CDS.1467

17. 2 Dehydro 3 deoxy D arabino heptonate 7 phosphate phosphate lyase cyclyzing, EC 4.2.3.4
   DAHP → Phosphate + 5-Dehydroquinate  (cytosol_0)
   Genes: Psychrobacter_sp._A19_bc63__testmultiplegenomes.RAST.CDS.2945 or Psychrobacter_sp._A19_bc63__testmultiplegenomes.RAST.CDS.2946

18. 3-Dehydroquinate hydro-lyase, EC 4.2.1.10
   5-Dehydroquinate → H2O + 3-Dehydroshikimate  (cytosol_0)
   Genes: Psychrobacter_sp._A19_bc63__testmultiplegenomes.RAST.CDS.1508

19. L-arogenate:NAD+ oxidoreductase, EC 1.3.1.43, 1.3.1.79
   NAD + Pretyrosine → NADH + CO2 + L-Tyrosine  (cytosol_0)
   Genes: Psychrobacter_sp._A19_bc63__testmultiplegenomes.RAST.CDS.1871 or Psychrobacter_sp._A19_bc63__testmultiplegenomes.RAST.CDS.1872

Genes: Psychrobacter_sp._A19_bc63__testmultiplegenomes.RAST.CDS.548, Psychrobacter_sp._A19_bc63__testmultiplegenomes.RAST.CDS.546, Psychrobacter_sp._A19_bc63__testmultiplegenomes.RAST.CDS.2947, Psychrobacter_sp._A19_bc63__testmultiplegenomes.RAST.CDS.1872, Psychrobacter_sp._A19_bc63__testmultiplegenomes.RAST.CDS.1871, Psychrobacter_sp._A19_bc63__testmultiplegenomes.RAST.CDS.2945, Psychrobacter_sp._A19_bc63__testmultiplegenomes.RAST.CDS.2946, Psychrobacter_sp._A19_bc63__testmultiplegenomes.RAST.CDS.2602, Psychrobacter_sp._A19_bc63__testmultiplegenomes.RAST.CDS.2601, Psychrobacter_sp._A19_bc63__testmultiplegenomes.RAST.CDS.1560, Psychrobacter_sp._A19_bc63__testmultiplegenomes.RAST.CDS.1559, Psychrobacter_sp._A19_bc63__testmultiplegenomes.RAST.CDS.459, Psychrobacter_sp._A19_bc63__testmultiplegenomes.RAST.CDS.2600, Psychrobacter_sp._A19_bc63__testmultiplegenomes.RAST.CDS.1875, Psychrobacter_sp._A19_bc63__testmultiplegenomes.RAST.CDS.1874, Psychrobacter_sp._A19_bc63__testmultiplegenomes.RAST.CDS.61, Psychrobacter_sp._A19_bc63__testmultiplegenomes.RAST.CDS.2234, Psychrobacter_sp._A19_bc63__testmultiplegenomes.RAST.CDS.545, Psychrobacter_sp._A19_bc63__testmultiplegenomes.RAST.CDS.1558, Psychrobacter_sp._A19_bc63__testmultiplegenomes.RAST.CDS.1508, Psychrobacter_sp._A19_bc63__testmultiplegenomes.RAST.CDS.1467, Psychrobacter_sp._A19_bc63__testmultiplegenomes.RAST.CDS.1557

Subsystem: Phenylalanine, tyrosine and tryptophan biosynthesis